One subsystem of Soybean_GSMM (LucianaMartins26/DielModels), a genome-scale metabolic model of an organism or community that the file does not name: 14 reactions and 11 genes.
The model file names no subsystems; reactions are grouped by the subsystem or pathway that their identifiers have in BiGG, VMH, KEGG or MetaCyc, so a group may be only a fragment of its pathway.

1. RXN-10942
   1D-myo-inositol 1,2,3,4,5,6-hexakisphosphate + H2O → D-myo-inositol (1,2,3,5,6) pentakisphosphate + phosphate  (cytosol)
   Genes: GN7V-63922 or GN7V-42696 or GN7V-47521

2. RXN-7242
   D-myo-inositol (1,2,3,5,6) pentakisphosphate + H2O → D-myo-inositol (1,2,5,6) tetrakisphosphate + phosphate  (cytosol)

3. RXN-7244
   D-myo-inositol (1,2,5,6) tetrakisphosphate + H2O → D-myo-inositol (1,2,6) trisphosphate + phosphate  (cytosol)

4. RXN-7245
   D-myo-inositol (1,2,6) trisphosphate + H2O → D-myo-inositol (1,2) bisphosphate + phosphate  (cytosol)

5. RXN-7246
   D-myo-inositol (1,2) bisphosphate + H2O → 1D-myo-inositol 2-monophosphate + phosphate  (cytosol)

6. RXN-10949
   1D-myo-inositol 2-monophosphate + H2O → myo-inositol + phosphate  (cytosol)

7. RXN-7251
   D-myo-inositol (1,2) bisphosphate + H2O → 1D-myo-inositol 1-monophosphate + phosphate  (cytosol)

8. Myo-inositol-1(or 4)-monophosphatase
   1D-myo-inositol 1-monophosphate + H2O → myo-inositol + phosphate  (cytosol)
   Genes: GN7V-62723 or GN7V-47104 or GN7V-55181 or GN7V-60803 or GN7V-41122 or GN7V-57272

9. RXN-7247
   D-myo-inositol (1,2,3,5,6) pentakisphosphate + H2O → D-myo-inositol (1,2,3,6) tetrakisphosphate + phosphate  (cytosol)

10. RXN-7248
   D-myo-inositol (1,2,3,6) tetrakisphosphate + H2O → D-myo-inositol (1,2,3) trisphosphate + phosphate  (cytosol)

11. RXN-7250
   D-myo-inositol (1,2,3) trisphosphate + H2O → D-myo-inositol (1,2) bisphosphate + phosphate  (cytosol)

12. RXN-7249
   D-myo-inositol (1,2,3,6) tetrakisphosphate + H2O → D-myo-inositol (1,2,6) trisphosphate + phosphate  (cytosol)

13. myo-Inositol-hexakisphosphate 3-phosphohydrolase
   1D-myo-inositol 1,2,3,4,5,6-hexakisphosphate + H2O → D-myo-inositol (1,2,4,5,6)-pentakisphosphate + phosphate  (cytosol)
   Genes: GN7V-51675 or GN7V-46628

14. RXN-7243
   D-myo-inositol (1,2,4,5,6)-pentakisphosphate + H2O → D-myo-inositol (1,2,5,6) tetrakisphosphate + phosphate  (cytosol)

Genes: GN7V-63922, GN7V-42696, GN7V-47521, GN7V-51675, GN7V-46628, GN7V-62723, GN7V-47104, GN7V-55181, GN7V-60803, GN7V-41122, GN7V-57272

Subsystem: phytate degradation I